# Cardiolipin Biosynthesis CL(16:1(9Z)/18:2(9Z,12Z)/20:5(5Z,8Z,11Z,14Z,17Z)/20:2(11Z,14Z)) (SMP0210357)

Organism: Homo sapiens
Category: Metabolite Pathway / Metabolic

## Description
Cardiolipin (CL) is an important component of the inner mitochondrial membrane where it constitutes about 20% of the total lipid composition. It is essential for the optimal function of numerous enzymes that are involved in mitochondrial energy metabolism (Wikipedia). Cardiolipin biosynthesis occurs mainly in the mitochondria, but there also exists an alternative synthesis route for CDP-diacylglycerol that takes place in the endoplasmic reticulum. This second route may supplement this pathway. All membrane-localized enzymes are coloured dark green in the image. First, dihydroxyacetone phosphate (or glycerone phosphate) from glycolysis is used by the cytosolic enzyme glycerol-3-phosphate dehydrogenase [NAD(+)] to synthesize sn-glycerol 3-phosphate. Second, the mitochondrial outer membrane enzyme glycerol-3-phosphate acyltransferase esterifies an acyl-group to the sn-1 position of sn-glycerol 3-phosphate to form 1-acyl-sn-glycerol 3-phosphate (lysophosphatidic acid or LPA). Third, the enzyme 1-acyl-sn-glycerol-3-phosphate acyltransferase converts LPA into phosphatidic acid (PA or 1,2-diacyl-sn-glycerol 3-phosphate) by esterifying an acyl-group to the sn-2 position of the glycerol backbone. PA is then transferred to the inner mitochondrial membrane to continue cardiolipin synthesis. Fourth, magnesium-dependent phosphatidate cytidylyltransferase catalyzes the conversion of PA into CDP-diacylglycerol. Fifth, CDP-diacylglycerol--glycerol-3-phosphate 3-phosphatidyltransferase synthesizes phosphatidylglycerophosphate (PGP). Sixth, phosphatidylglycerophosphatase and protein-tyrosine phosphatase dephosphorylates PGP to form phosphatidylglycerol (PG). Last, cardiolipin synthase catalyzes the synthesis of cardiolipin by transferring a phosphatidyl group from a second CDP-diacylglycerol to PG. It requires a divalent metal cation cofactor.

## Proteins
Glycerol-3-phosphate dehydrogenase [NAD(+)], cytoplasmic (GPD1, P21695); 1-Acyl-sn-glycerol-3-phosphate acyltransferase epsilon (AGPAT5, Q9NUQ2); Phosphatidate cytidylyltransferase 2 (CDS2, O95674); CDP-diacylglycerol--glycerol-3-phosphate 3-phosphatidyltransferase, mitochondrial (PGS1, Q32NB8); Phosphatidylglycerophosphatase and protein-tyrosine phosphatase 1 (PTPMT1, Q8WUK0); Cardiolipin synthase (CRLS1, Q9UJA2); Glycerol-3-phosphate acyltransferase

## Genes in the diagram
GPAM

## Metabolites
CDP-DG(16:1(9Z)/18:2(9Z,12Z)); Coenzyme A; Cytidine monophosphate; Cytidine triphosphate; Dihydroxyacetone phosphate; Glycerol 3-phosphate; Hydrogen Ion; Linoleoyl-CoA; LysoPA(16:1(9Z)/0:0); NAD; NADH; PA(16:1(9Z)/18:2(9Z,12Z)); PG(16:0/16:0); PGP(16:1(9Z)/18:2(9Z,12Z)); Phosphate; Pyrophosphate; Water

## Reactions among these elements
1. Dihydroxyacetone phosphate + NADH => Glycerol 3-phosphate + NAD; catalyst: Glycerol-3-phosphate dehydrogenase [NAD(+)], cytoplasmic (GPD1)
2. LysoPA(16:1(9Z)/0:0) + Linoleoyl-CoA => PA(16:1(9Z)/18:2(9Z,12Z)) + Coenzyme A; catalyst: 1-Acyl-sn-glycerol-3-phosphate acyltransferase epsilon (AGPAT5)
3. Cytidine triphosphate + PA(16:1(9Z)/18:2(9Z,12Z)) => Pyrophosphate + CDP-DG(16:1(9Z)/18:2(9Z,12Z)); catalyst: Phosphatidate cytidylyltransferase 2 (CDS2)
4. CDP-DG(16:1(9Z)/18:2(9Z,12Z)) + Glycerol 3-phosphate => PGP(16:1(9Z)/18:2(9Z,12Z)) + Cytidine monophosphate; catalyst: CDP-diacylglycerol--glycerol-3-phosphate 3-phosphatidyltransferase, mitochondrial (PGS1)

## References
PMID 16678169, PMID 21173190, PMID 22409430, PMID 18238778, PMID 16460752, PMID 24549054, PMID 7772607, PMID 14702039, PMID 17974005